# Tryptophan metabolism - Acinetobacter baumannii BJAB0715
KEGG pathway abab00380
Organism: Acinetobacter baumannii BJAB0715 (Prokaryotes > Bacteria > other Gammaproteobacteria > Acinetobacter)
Derived from the reference map by orthology, which does not show that the pathway is active here.
Class: Metabolism > Amino acid metabolism

Reactions:
* 3-Hydroxy-L-kynurenine => 3-Hydroxyanthranilate. 3-Hydroxy-L-kynurenine + H2O <=> 3-Hydroxyanthranilate + L-Alanine (R02668, EC 3.7.1.3). Catalysed by kynureninase: BJAB0715_02224.
* 3-Hydroxyanthranilate => Cinnavalininate. 2 3-Hydroxyanthranilate + 4 Oxygen <=> Cinnavalininate + 2 Superoxide + 2 Hydrogen peroxide + 2 H+ (R02670, EC 1.11.1.21, 1.11.1.6). Catalysed by catalase: BJAB0715_01550, BJAB0715_01607; catalase-peroxidase: BJAB0715_00446.
* (Indol-3-yl)acetamide => Indole-3-acetate. (Indol-3-yl)acetamide + H2O <=> Indole-3-acetate + Ammonia (R03096, EC 3.5.1.4). Catalysed by amidase: BJAB0715_02122.
* L-Formylkynurenine => Formylanthranilate. L-Formylkynurenine + H2O <=> Formylanthranilate + L-Alanine (R03936, EC 3.7.1.3). Catalysed by kynureninase: BJAB0715_02224.
* L-Kynurenine => Anthranilate. L-Kynurenine + H2O <=> Anthranilate + L-Alanine (R00987, EC 3.7.1.3). Catalysed by kynureninase: BJAB0715_02224.
* 2-Oxoadipate => Glutaryl-CoA. 2-Oxoadipate + CoA + NAD+ <=> Glutaryl-CoA + CO2 + NADH + H+ (R01933, EC 1.2.1.-). Catalysed by dihydrolipoyl dehydrogenase: BJAB0715_01922, BJAB0715_03081, BJAB0715_03335; 2-oxoglutarate dehydrogenase E2 component (dihydrolipoamide succinyltransferase): BJAB0715_03082.
* Glutaryl-CoA => Crotonoyl-CoA. Glutaryl-CoA + Electron-transferring flavoprotein <=> Crotonoyl-CoA + Reduced electron-transferring flavoprotein + CO2 (R02488, EC 1.3.8.6). Catalysed by glutaryl-CoA dehydrogenase: BJAB0715_00707.
* Crotonoyl-CoA => (S)-3-Hydroxybutanoyl-CoA. (S)-3-Hydroxybutanoyl-CoA <=> Crotonoyl-CoA + H2O (R03026, EC 4.2.1.17). Catalysed by enoyl-CoA hydratase: BJAB0715_00154, BJAB0715_01524, BJAB0715_01576; 3-hydroxyacyl-CoA dehydrogenase / enoyl-CoA hydratase / 3-hydroxybutyryl-CoA epimerase: BJAB0715_03253; 3-hydroxyacyl-CoA dehydrogenase / enoyl-CoA hydratase / 3-hydroxybutyryl-CoA epimerase / enoyl-CoA isomerase: BJAB0715_00348.
* (S)-3-Hydroxybutanoyl-CoA => Acetoacetyl-CoA. (S)-3-Hydroxybutanoyl-CoA + NAD+ <=> Acetoacetyl-CoA + NADH + H+ (R01975, EC 1.1.1.35). Catalysed by 3-hydroxyacyl-CoA dehydrogenase / enoyl-CoA hydratase / 3-hydroxybutyryl-CoA epimerase: BJAB0715_03253; 3-hydroxyacyl-CoA dehydrogenase / enoyl-CoA hydratase / 3-hydroxybutyryl-CoA epimerase / enoyl-CoA isomerase: BJAB0715_00348.
* Acetoacetyl-CoA => Acetyl-CoA. 2 Acetyl-CoA <=> CoA + Acetoacetyl-CoA (R00238, EC 2.3.1.9). Catalysed by acetyl-CoA C-acetyltransferase: BJAB0715_01951, BJAB0715_02313, BJAB0715_03242, BJAB0715_03252.
